Glycine, serine and threonine metabolism in an organism or community that the file does not name
Subsystem of SRR9205810.asm1 (Gibbons-Lab/2021_microbiome_course_data), a genome-scale metabolic model of an organism or community that the file does not name. It holds 7 reactions and 9 genes.
The model file names no subsystems; reactions are grouped by the subsystem or pathway that their identifiers have in BiGG, VMH, KEGG or MetaCyc, so a group may be only a fragment of its pathway.

- Choline + NADP+ => Betaine aldehyde + H+ + NADPH in the cytosol. CHOLD3, encoded by k141_2_54 or k141_61_23.
- Betaine aldehyde + H2O + NAD+ => Glycine betaine + 2 H+ + NADH in the cytosol. Betaine-aldehyde dehydrogenase (EC 1.2.1.8), no gene assigned.
- Glycine + H+ + Lipoylprotein S2X => S Aminomethyldihydrolipoylprotein CH6NS2X + CO2 in the cytosol. Glycine-cleavage complex (EC 1.4.4.2), encoded by k141_51_262 or (k141_2_175 and k141_51_262) or (k141_46_61 and k141_51_262) or (k141_41_171 and k141_46_61 and k141_51_262).
- 2-Oxobutanoate + CoA + NAD+ => CO2 + NADH + Propanoyl-CoA in the cytosol. 2-Oxobutanoate dehydrogenase, cytosolic, encoded by k141_32_1 or k141_41_171.
- L-Serine => 2-aminoprop-2-enoate + H2O + H+ in the cytosol. SERDA, encoded by k141_2_126.
- 2-aminoprop-2-enoate + H2O + H+ => Ammonium + Pyruvate in the cytosol. APDH, no gene assigned.
- L-Serine <=> D-Serine in the cytosol. Serine racemase (EC 5.1.1.10, 5.1.1.18), encoded by k141_73_40.